A KEGG organism pathway
Organism: Coxiella burnetii CbuG_Q212 (Prokaryotes > Bacteria > other Gammaproteobacteria > Coxiella)
Projected from a reference pathway through KEGG orthologs, so not all of it need apply to this organism.

Reaction sequence 1 (genes listed for only part of it)
1. Chorismate <=> 4-Hydroxybenzoate. 4-Hydroxybenzoate + Pyruvate <=> Chorismate (R01302, EC 4.1.3.40). Catalysed by chorismate lyase: CbuG_1958.
2. 4-Hydroxybenzoate + all-trans-Polyprenyl diphosphate => 4-Hydroxy-3-polyprenylbenzoate. all-trans-Polyprenyl diphosphate + 4-Hydroxybenzoate <=> 4-Hydroxy-3-polyprenylbenzoate + Diphosphate (R05000, EC 2.5.1.39). Catalysed by 4-hydroxybenzoate polyprenyltransferase: ubiA (CbuG_1957).
3. 4-Hydroxy-3-polyprenylbenzoate => 2-Polyprenylphenol. Reaction R04985. No gene is listed for this step.
4. 2-Polyprenylphenol => 2-Polyprenyl-6-hydroxyphenol. 2-Polyprenylphenol + NADPH + H+ + Oxygen <=> 2-Polyprenyl-6-hydroxyphenol + NADP+ + H2O (R08768, EC 1.14.13.240). Catalysed by 2-polyprenylphenol 6-hydroxylase: visC (CbuG_1939).
5. 2-Polyprenyl-6-hydroxyphenol => 2-Polyprenyl-6-methoxyphenol. 2-Polyprenyl-6-hydroxyphenol + S-Adenosyl-L-methionine <=> 2-Polyprenyl-6-methoxyphenol + S-Adenosyl-L-homocysteine (R08769, EC 2.1.1.222). Catalysed by 2-polyprenyl-6-hydroxyphenyl methylase / 3-demethylubiquinone-9 3-methyltransferase: ubiG (CbuG_1657).
6. 2-Polyprenyl-6-methoxyphenol => 2-Methoxy-6-all-trans-polyprenyl-1,4-benzoquinol. 2-Polyprenyl-6-methoxyphenol + Oxygen <=> 2-Methoxy-6-all-trans-polyprenyl-1,4-benzoquinol + H2O (R12658, EC 1.14.13.-). Catalysed by 2-octaprenyl-6-methoxyphenol hydroxylase: ubiH (CbuG_1940).
7. 2-Methoxy-6-all-trans-polyprenyl-1,4-benzoquinol => 5-Methoxy-2-methyl-3-(all-trans-polyprenyl)benzene-1,4-diol. S-Adenosyl-L-methionine + 2-Methoxy-6-all-trans-polyprenyl-1,4-benzoquinol <=> S-Adenosyl-L-homocysteine + 5-Methoxy-2-methyl-3-(all-trans-polyprenyl)benzene-1,4-diol (R09737, EC 2.1.1.201). Catalysed by demethylmenaquinone methyltransferase / 2-methoxy-6-polyprenyl-1,4-benzoquinol methylase: ubiE (CbuG_2026).
8. 5-Methoxy-2-methyl-3-(all-trans-polyprenyl)benzene-1,4-diol => 3-Demethylubiquinol. 5-Methoxy-2-methyl-3-(all-trans-polyprenyl)benzene-1,4-diol + Reduced acceptor + Oxygen <=> 3-Demethylubiquinol + Acceptor + H2O (R12067, EC 1.14.99.60). Catalysed by 3-demethoxyubiquinol 3-hydroxylase: CbuG_0245.
9. 3-Demethylubiquinol => Ubiquinol. S-Adenosyl-L-methionine + 3-Demethylubiquinol <=> S-Adenosyl-L-homocysteine + Ubiquinol (R12657, EC 2.1.1.64). Catalysed by 2-polyprenyl-6-hydroxyphenyl methylase / 3-demethylubiquinone-9 3-methyltransferase: ubiG.

Further reactions
* 1,4-Dihydroxy-2-naphthoyl-CoA => 1,4-Dihydroxy-2-naphthoate. 1,4-Dihydroxy-2-naphthoyl-CoA + H2O <=> 1,4-Dihydroxy-2-naphthoate + CoA (R07262, EC 3.1.2.28). Catalysed by 1,4-dihydroxy-2-naphthoyl-CoA hydrolase: CbuG_1091.
* Demethylmenaquinol => Menaquinol. Demethylmenaquinol + S-Adenosyl-L-methionine <=> Menaquinol + S-Adenosyl-L-homocysteine (R09736, EC 2.1.1.163). Catalysed by demethylmenaquinone methyltransferase / 2-methoxy-6-polyprenyl-1,4-benzoquinol methylase: ubiE.
* Phylloquinone => Phylloquinol. Phylloquinone + NADH + H+ <=> Phylloquinol + NAD+ (R03816, EC 1.6.5.2). Catalysed by NAD(P)H dehydrogenase (quinone): wrbA (CbuG_0432).
* Links 2-Polyprenyl-3-methyl-6-methoxy-1,4-benzoquinone and 2-Polyprenyl-3-methyl-5-hydroxy-6-methoxy-1,4-benzoquinone. 2-Polyprenyl-3-methyl-6-methoxy-1,4-benzoquinone + Reduced acceptor + Oxygen <=> 2-Polyprenyl-3-methyl-5-hydroxy-6-methoxy-1,4-benzoquinone + Acceptor + H2O (R08775, EC 1.14.13.-). Catalysed by 3-demethoxyubiquinol 3-hydroxylase: CbuG_0245.
* Menaquinone => Menaquinol. Menaquinone + H+ + NADH <=> Menaquinol + NAD+ (R02964, EC 1.6.5.2). Catalysed by NAD(P)H dehydrogenase (quinone): wrbA.
* 2-Polyprenyl-6-methoxyphenol + Oxygen <=> 2-Polyprenyl-6-methoxy-1,4-benzoquinone + H2O (R08773, EC 1.14.13.-). Catalysed by 2-octaprenyl-6-methoxyphenol hydroxylase: ubiH.
* 2-Polyprenyl-6-methoxy-1,4-benzoquinone + S-Adenosyl-L-methionine <=> 2-Polyprenyl-3-methyl-6-methoxy-1,4-benzoquinone + S-Adenosyl-L-homocysteine (R08774). Catalysed by demethylmenaquinone methyltransferase / 2-methoxy-6-polyprenyl-1,4-benzoquinol methylase: ubiE.

Compounds on the reference map, across all species
L-Tyrosine; 4-Hydroxybenzoate; p-Coumaroyl-CoA; Chorismate; Geranyl diphosphate; Geranylgeranyl diphosphate; Ubiquinol; trans-Cinnamate; Homogentisate; 4-Coumarate; Menaquinone; Isochorismate; 3-(4-Hydroxyphenyl)pyruvate; Phylloquinone; alpha-Tocopherol; gamma-Tocopherol; 2-Succinylbenzoate; 4-Hydroxybenzoyl-CoA; 2-Succinylbenzoyl-CoA; Phylloquinol; 1,4-Dihydroxy-2-naphthoate; (R)-3-(4-Hydroxyphenyl)lactate; 4-(beta-D-Glucosyloxy)benzoate; all-trans-Nonaprenyl diphosphate; Phytyl diphosphate; 2-Polyprenylphenol; (1R,6R)-6-Hydroxy-2-succinylcyclohexa-2,4-diene-1-carboxylate; Menaquinol; all-trans-Polyprenyl diphosphate; 4-Hydroxy-3-polyprenylbenzoate; Vitamin K1 epoxide; Spirodilactone; Geranylhydroquinone; 2-Phytyl-1,4-naphthoquinone; delta-Tocopherol; beta-Tocopherol; alpha-Tocotrienol; beta-Tocotrienol; gamma-Tocotrienol; delta-Tocotrienol; 1,4-Dihydroxy-2-naphthoyl-CoA; 2-Methyl-6-phytylquinol; 2,3-Dimethyl-5-phytylquinol; 2-Succinyl-5-enolpyruvyl-6-hydroxy-3-cyclohexene-1-carboxylate; Plastoquinol-9; Futalosine; Dehypoxanthine futalosine; Cyclic dehypoxanthine futalosine; 1,4-Dihydroxy-6-naphthoate; Shikonin; 2-Polyprenyl-6-hydroxyphenol; 2-Polyprenyl-6-methoxyphenol; 3,4-Dihydroxy-5-polyprenylbenzoate; 3-Methoxy-4-hydroxy-5-polyprenylbenzoate; 2-Methyl-6-solanyl-1,4-benzoquinol; Geranyl-hydroxybenzoate; 3''-Hydroxy-geranylhydroquinone; Deoxyshikonin; Dihydroechinofuran; Dihydroshikonofuran; Demethylmenaquinol; 2-Methoxy-6-all-trans-polyprenyl-1,4-benzoquinol; 5-Methoxy-2-methyl-3-(all-trans-polyprenyl)benzene-1,4-diol; 2,3-Epoxymenaquinone; 6-Geranylgeranyl-2-methylbenzene-1,4-diol; 6-Geranylgeranyl-2,3-dimethylbenzene-1,4-diol; 3-[(1-Carboxyvinyl)oxy]benzoate; 6-Amino-6-deoxyfutalosine; Demethylphylloquinol; 3-Demethylubiquinol; 2-Carboxy-1,4-naphthoquinone

Name of this pathway: Ubiquinone and other terpenoid-quinone biosynthesis - Coxiella burnetii CbuG_Q212
KEGG pathway cbg00130
Class: Metabolism > Metabolism of cofactors and vitamins

Ubiquinone (UQ), also called coenzyme Q, and plastoquinone (PQ) are electron carriers in oxidative phosphorylation and photosynthesis, respectively. The quinoid nucleus of ubiquinone is derived from the shikimate pathway; 4-hydroxybenzoate is directly formed from chorismate in bacteria, while it can be formed from either chorismate or tyrosine in yeast. The following biosynthesis of terpenoid moiety involves reactions of prenylation, decarboxylation, and three hydroxylations alternating with three methylations. The order of these reactions are somewhat different between bacteria and yeast. Phylloquinone (vitamin K1), menaquinone (vitamin K2), and tocopherol (vitamin E) are fat-soluble vitamins. Phylloquinone is a compound present in all photosynthetic plants serving as a cofactor for photosystem I-mediated electron transport. Menaquinone is an obligatory component of the electron-transfer pathway in bacteria.

Related pathways
* Oxidative phosphorylation; Phenylalanine, tyrosine and tryptophan biosynthesis; Terpenoid backbone biosynthesis
